A KEGG organism pathway
Organism: Aeromonas hydrophila subsp. hydrophila AL09-71 (Prokaryotes > Bacteria > other Gammaproteobacteria > Aeromonas)
Projected from a reference pathway through KEGG orthologs, so not all of it need apply to this organism.

Genes
* V428_16030: UDP-phosphate N-acetylglucosaminyl 1-phosphate transferase [K02851; EC 2.7.8.33, 2.7.8.35]

Name of this pathway: O-Antigen repeat unit biosynthesis - Aeromonas hydrophila subsp. hydrophila AL09-71
KEGG pathway ahr00542
Class: Metabolism > Glycan biosynthesis and metabolism
